Cholesterol metabolism in Blautia torques ERR1203966
Subsystem of AGORA2 Blautia torques ERR1203966, a genome-scale metabolic model of Blautia torques ERR1203966, version 2.01. It holds 4 reactions and 3 genes.

reaction | equation | compartment | EC | gene rule | PMID
DMATT: Dimethylallyltranstransferase | Dimethylallyl diphosphate + Isopentenyl diphosphate -> Geranyl diphosphate + Diphosphate | cytosol | 2.5.1.1 | ERR1203966.contigs.RAST.CDS.1540 and unknown genes | -
GRTT: Geranyltranstransferase | Geranyl diphosphate + Isopentenyl diphosphate -> Farnesyl diphosphate + Diphosphate | cytosol | 2.5.1.10 | ERR1203966.contigs.RAST.CDS.1540 and unknown genes | -
FRTT: Farnesyltranstransferase | Farnesyl diphosphate + Isopentenyl diphosphate -> 2-trans,6-trans,10-trans-geranylgeranyl diphosphate(3-) + Diphosphate | cytosol | 2.5.1.29 | ERR1203966.contigs.RAST.CDS.537 | -
FT: Farnesyltranstransferase (Trans, Trans, Cis-Geranylgeranyl Diphosphate-Generating) | Farnesyl diphosphate + Isopentenyl diphosphate -> Diphosphate + trans,trans,cis-Geranylgeranyl diphosphate | cytosol | 2.5.1.- | ERR1203966.contigs.RAST.CDS.909 | -

Genes: ERR1203966.contigs.RAST.CDS.1540, ERR1203966.contigs.RAST.CDS.537, ERR1203966.contigs.RAST.CDS.909